Pathway: Taurine and hypotaurine metabolism - Staphylococcus aureus subsp. aureus USA300_TCH1516 (CA-MRSA)
KEGG pathway sax00430
Organism: Staphylococcus aureus subsp. aureus USA300_TCH1516 (CA-MRSA) (Prokaryotes > Bacteria > Bacilli > Staphylococcus)
The steps and any description are KEGG's general ones. This genome's genes are matched to them by orthology.
Class: Metabolism > Metabolism of other amino acids

## Phosphate acetyltransferase-acetate kinase pathway, acetyl-CoA => acetate (module M00579, complete in this genome)
(1) Acetyl-CoA <=> Acetyl phosphate. Acetyl-CoA + Orthophosphate <=> CoA + Acetyl phosphate (R00230, EC 2.3.1.8). Catalysed by phosphate acetyltransferase: pta (USA300HOU_0581).
(2) Acetyl phosphate <=> Acetate. ATP + Acetate <=> ADP + Acetyl phosphate (R00315, EC 2.7.2.1). Catalysed by acetate kinase: ackA (USA300HOU_1698).

## Further reactions
- L-Glutamate => 2-Oxoglutarate. L-Glutamate + NAD+ + H2O <=> 2-Oxoglutarate + Ammonia + NADH + H+ (R00243, EC 1.4.1.2). Catalysed by glutamate dehydrogenase: gudB (USA300HOU_0917).
- Taurine => 5-L-Glutamyl-taurine. (5-L-Glutamyl)-peptide + Taurine <=> Peptide + 5-L-Glutamyl-taurine (R01687, EC 2.3.2.2). Catalysed by gamma-glutamyltranspeptidase / glutathione hydrolase: ggt (USA300HOU_0216).
- L-Alanine <=> Pyruvate. L-Alanine + NAD+ + H2O <=> Pyruvate + Ammonia + NADH + H+ (R00396, EC 1.4.1.1). Catalysed by alanine dehydrogenase: ald1 (USA300HOU_1376), ald (USA300HOU_1696).

## Modules complete in this genome
- Phosphate acetyltransferase-acetate kinase pathway, acetyl-CoA => acetate (M00579)
